Pathway: Carbon metabolism - Halomicronema hongdechloris
KEGG pathway hhg01200
Organism: Halomicronema hongdechloris (Prokaryotes > Bacteria > Cyanobacteriota > Halomicronema)
The steps and any description are KEGG's general ones. This genome's genes are matched to them by orthology.
Only part of this genome's gene assignments is listed here.
Class: Pathway map

[Reductive pentose phosphate cycle (Calvin cycle) (module M00165, complete in this genome)]
Step 1: CO2 + D-Ribulose 1,5-bisphosphate => 3-Phospho-D-glycerate. D-Ribulose 1,5-bisphosphate + CO2 + H2O <=> 2 3-Phospho-D-glycerate (R00024, EC 4.1.1.39). Catalysed by ribulose-bisphosphate carboxylase large chain: rbcL (XM38_011320); ribulose-bisphosphate carboxylase small chain: rbcS (XM38_011340).
Step 2: 3-Phospho-D-glycerate <=> 3-Phospho-D-glyceroyl phosphate. ATP + 3-Phospho-D-glycerate <=> ADP + 3-Phospho-D-glyceroyl phosphate (R01512, EC 2.7.2.3). Catalysed by phosphoglycerate kinase: pgk (XM38_006010).
Step 3: 3-Phospho-D-glyceroyl phosphate <=> D-Glyceraldehyde 3-phosphate. D-Glyceraldehyde 3-phosphate + Orthophosphate + NAD+ <=> 3-Phospho-D-glyceroyl phosphate + NADH + H+ (R01061, EC 1.2.1.12, 1.2.1.59). Catalysed by glyceraldehyde 3-phosphate dehydrogenase (phosphorylating): gap1 (XM38_045440); glyceraldehyde-3-phosphate dehydrogenase (NAD(P)+) (phosphorylating): gap2 (XM38_038250). Alternatively: D-Glyceraldehyde 3-phosphate + Orthophosphate + NADP+ <=> 3-Phospho-D-glyceroyl phosphate + NADPH + H+ (R01063, EC 1.2.1.59). Catalysed by glyceraldehyde-3-phosphate dehydrogenase (NAD(P)+) (phosphorylating): gap2.
Step 4: D-Glyceraldehyde 3-phosphate <=> Glycerone phosphate (R01015, EC 5.3.1.1). Catalysed by triosephosphate isomerase (TIM): tpiA (XM38_001250).
Step 5: D-Glyceraldehyde 3-phosphate + Glycerone phosphate <=> D-Fructose 1,6-bisphosphate. D-Fructose 1,6-bisphosphate <=> Glycerone phosphate + D-Glyceraldehyde 3-phosphate (R01068, EC 4.1.2.13). Catalysed by fructose-bisphosphate aldolase, class II: fbaA (XM38_053110).
Step 6: D-Fructose 1,6-bisphosphate => D-Fructose 6-phosphate. D-Fructose 1,6-bisphosphate + H2O <=> D-Fructose 6-phosphate + Orthophosphate (R00762, EC 3.1.3.11). Catalysed by fructose-1,6-bisphosphatase I: fbp_1 (XM38_015940).
Step 7: D-Fructose 6-phosphate + D-Glyceraldehyde 3-phosphate <=> D-Erythrose 4-phosphate + D-Xylulose 5-phosphate (R01067, EC 2.2.1.1). Catalysed by transketolase: tkt_2 (XM38_031350).
Step 8: D-Erythrose 4-phosphate + Glycerone phosphate => Sedoheptulose 1,7-bisphosphate. Sedoheptulose 1,7-bisphosphate <=> Glycerone phosphate + D-Erythrose 4-phosphate (R01829, EC 4.1.2.13). Catalysed by fructose-bisphosphate aldolase, class II: fbaA.
Step 9: From the product of step 7: D-Erythrose 4-phosphate + D-Fructose 6-phosphate <=> Sedoheptulose 7-phosphate + D-Glyceraldehyde 3-phosphate. Sedoheptulose 7-phosphate + D-Glyceraldehyde 3-phosphate <=> D-Erythrose 4-phosphate + D-Fructose 6-phosphate (R08575, EC 2.2.1.2). Catalysed by transaldolase: talA_1 (XM38_021720), talA_2 (XM38_036780), talA_3 (XM38_045650).
Step 10: From the product of step 8: Sedoheptulose 1,7-bisphosphate => Sedoheptulose 7-phosphate. Reaction R01845.
Step 11: Sedoheptulose 7-phosphate + D-Glyceraldehyde 3-phosphate <=> D-Ribose 5-phosphate + D-Xylulose 5-phosphate (R01641, EC 2.2.1.1). Catalysed by transketolase: tkt_2.
Step 12: D-Ribose 5-phosphate <=> D-Ribulose 5-phosphate (R01056, EC 5.3.1.6). Catalysed by ribose 5-phosphate isomerase A: rpiA (XM38_034930).
Step 13: From the product of step 11: D-Xylulose 5-phosphate <=> D-Ribulose 5-phosphate. D-Ribulose 5-phosphate <=> D-Xylulose 5-phosphate (R01529, EC 5.1.3.1). Catalysed by ribulose-phosphate 3-epimerase: rpe_1 (XM38_013740), rpe_2 (XM38_020350).
Step 14: D-Ribulose 5-phosphate => D-Ribulose 1,5-bisphosphate. ATP + D-Ribulose 5-phosphate <=> ADP + D-Ribulose 1,5-bisphosphate (R01523, EC 2.7.1.19). Catalysed by phosphoribulokinase: prk_1 (XM38_033910), prk_2 (XM38_037260).

[Pentose phosphate pathway (Pentose phosphate cycle) (module M00004, complete in this genome)]
Step 1: beta-D-Glucose 6-phosphate => D-Glucono-1,5-lactone 6-phosphate. beta-D-Glucose 6-phosphate + NADP+ <=> D-Glucono-1,5-lactone 6-phosphate + NADPH + H+ (R02736, EC 1.1.1.363, 1.1.1.49). Catalysed by glucose-6-phosphate 1-dehydrogenase: zwf (XM38_015930). Alternatively: beta-D-Glucose 6-phosphate + NAD+ <=> D-Glucono-1,5-lactone 6-phosphate + NADH + H+ (R10907, EC 1.1.1.363). Catalysed by glucose-6-phosphate 1-dehydrogenase: zwf.
Step 2: D-Glucono-1,5-lactone 6-phosphate => 6-Phospho-D-gluconate. D-Glucono-1,5-lactone 6-phosphate + H2O <=> 6-Phospho-D-gluconate (R02035, EC 3.1.1.31). Catalysed by 6-phosphogluconolactonase: pgl (XM38_033230).
Step 3: 6-Phospho-D-gluconate => D-Ribulose 5-phosphate. 6-Phospho-D-gluconate + NADP+ <=> D-Ribulose 5-phosphate + CO2 + NADPH + H+ (R01528, EC 1.1.1.44). Catalysed by 6-phosphogluconate dehydrogenase: gnd_1 (XM38_033420). Alternatively: 6-Phospho-D-gluconate + NAD+ <=> D-Ribulose 5-phosphate + CO2 + NADH + H+ (R10221, EC 1.1.1.343). Catalysed by 6-phosphogluconate dehydrogenase: gnd_1.
Step 4: D-Ribulose 5-phosphate <=> D-Xylulose 5-phosphate. Reaction R01529 (rpe_1, rpe_2), as in step 13 of module M00165.
Step 5: From the product of step 3: D-Ribulose 5-phosphate <=> D-Ribose 5-phosphate. Reaction R01056 (rpiA), as in step 12 of module M00165.
Step 6: D-Ribose 5-phosphate + D-Xylulose 5-phosphate <=> Sedoheptulose 7-phosphate + D-Glyceraldehyde 3-phosphate. Reaction R01641 (tkt_2), as in step 11 of module M00165.
Step 7: Sedoheptulose 7-phosphate + D-Glyceraldehyde 3-phosphate <=> D-Erythrose 4-phosphate + D-Fructose 6-phosphate. Reaction R08575 (talA_1, talA_2, talA_3), as in step 9 of module M00165.
Step 8: D-Erythrose 4-phosphate + D-Xylulose 5-phosphate <=> D-Fructose 6-phosphate + D-Glyceraldehyde 3-phosphate. Reaction R01067 (tkt_2), as in step 7 of module M00165.
Step 9: D-Fructose 6-phosphate <=> alpha-D-Glucose 6-phosphate. alpha-D-Glucose 6-phosphate <=> D-Fructose 6-phosphate (R13199, EC 5.3.1.9). Catalysed by glucose-6-phosphate isomerase: pgi (XM38_011370).
Step 10: alpha-D-Glucose 6-phosphate <=> beta-D-Glucose 6-phosphate (R02739, EC 5.3.1.9). Catalysed by glucose-6-phosphate isomerase: pgi.

[Glycolysis (Embden-Meyerhof pathway), glucose => pyruvate (module M00001, complete in this genome)]
Step 1: alpha-D-Glucose => alpha-D-Glucose 6-phosphate. ATP + alpha-D-Glucose <=> ADP + alpha-D-Glucose 6-phosphate (R01786, EC 2.7.1.2). Catalysed by glucokinase: glk (XM38_044700); glucokinase: glkA (XM38_007680).
Step 2: alpha-D-Glucose 6-phosphate <=> D-Fructose 6-phosphate. Reaction R13199 (pgi), as in step 9 of module M00004.
Step 3: D-Fructose 6-phosphate => D-Fructose 1,6-bisphosphate. ATP + D-Fructose 6-phosphate <=> ADP + D-Fructose 1,6-bisphosphate (R00756, EC 2.7.1.11). Catalysed by ATP-dependent phosphofructokinase / diphosphate-dependent phosphofructokinase: pfkA1 (XM38_015950).
Step 4: D-Fructose 1,6-bisphosphate <=> Glycerone phosphate + D-Glyceraldehyde 3-phosphate. Reaction R01068 (fbaA), as in step 5 of module M00165.
Step 5: Glycerone phosphate <=> D-Glyceraldehyde 3-phosphate. Reaction R01015 (tpiA), as in step 4 of module M00165.
Step 6: D-Glyceraldehyde 3-phosphate <=> 3-Phospho-D-glyceroyl phosphate. Reaction R01061 (gap1, gap2), as in step 3 of module M00165. Alternatively: Reaction R01063 (gap2), as in step 3 of module M00165.
Step 7: 3-Phospho-D-glyceroyl phosphate <=> 3-Phospho-D-glycerate. Reaction R01512 (pgk), as in step 2 of module M00165.
Step 8: 3-Phospho-D-glycerate <=> 2-Phospho-D-glycerate. 2-Phospho-D-glycerate <=> 3-Phospho-D-glycerate (R01518, EC 5.4.2.11, 5.4.2.12). Catalysed by 2,3-bisphosphoglycerate-dependent phosphoglycerate mutase: XM38_016720; 2,3-bisphosphoglycerate-independent phosphoglycerate mutase: gpmI_2 (XM38_037450).
Step 9: 2-Phospho-D-glycerate <=> Phosphoenolpyruvate. 2-Phospho-D-glycerate <=> Phosphoenolpyruvate + H2O (R00658, EC 4.2.1.11). Catalysed by enolase 1/2/3: eno (XM38_024650).
Step 10: Phosphoenolpyruvate => Pyruvate. ATP + Pyruvate <=> ADP + Phosphoenolpyruvate (R00200, EC 2.7.1.40). Catalysed by pyruvate kinase: pyk1 (XM38_010550), ppsA_2 (XM38_030260).

[Glycine cleavage system (module M00621, complete in this genome)]
Step 1: Glycine + Lipoylprotein <=> [Protein]-S8-aminomethyldihydrolipoyllysine + CO2 (R03425, EC 1.4.4.2). Catalysed by glycine cleavage system P protein (glycine dehydrogenase): gcvP (XM38_029670).
Step 2: [Protein]-S8-aminomethyldihydrolipoyllysine + Tetrahydrofolate <=> Dihydrolipoylprotein + 5,10-Methylenetetrahydrofolate + Ammonia (R04125, EC 2.1.2.10). Catalysed by glycine cleavage system T protein (aminomethyltransferase): gcvT_1 (XM38_029650).
Step 3: Dihydrolipoylprotein => Lipoylprotein. Dihydrolipoylprotein + NAD+ <=> Lipoylprotein + NADH + H+ (R03815, EC 1.8.1.4). Catalysed by dihydrolipoyl dehydrogenase: XM38_047700.
Step 4: From the substrate of step 2: Glycine + Tetrahydrofolate => Ammonia + 5,10-Methylenetetrahydrofolate. Glycine + Tetrahydrofolate + NAD+ <=> 5,10-Methylenetetrahydrofolate + Ammonia + CO2 + NADH + H+ (R01221, EC 1.4.1.27). Catalysed by glycine cleavage system P protein (glycine dehydrogenase): gcvP; dihydrolipoyl dehydrogenase: XM38_047700; glycine cleavage system T protein (aminomethyltransferase): gcvT_1; glycine cleavage system H protein: gcvH (XM38_029660).

[Citrate cycle, first carbon oxidation, oxaloacetate => 2-oxoglutarate (module M00010, complete in this genome)]
Step 1: Oxaloacetate + Acetyl-CoA <=> Citrate. Citrate + CoA <=> Acetyl-CoA + H2O + Oxaloacetate (R00351, EC 2.3.3.5). Catalysed by 2-methylcitrate synthase: gltA (XM38_009530).
Step 2: Citrate => Isocitrate. Citrate <=> cis-Aconitate + H2O (R01325, EC 4.2.1.3). Catalysed by aconitate hydratase A / 2-methylisocitrate dehydratase: acnA (XM38_033780). Then: Isocitrate <=> cis-Aconitate + H2O (R01900, EC 4.2.1.3). Catalysed by aconitate hydratase A / 2-methylisocitrate dehydratase: acnA. Alternatively: Citrate <=> Isocitrate (R01324, EC 4.2.1.3). Catalysed by aconitate hydratase A / 2-methylisocitrate dehydratase: acnA.
Step 3: Isocitrate => 2-Oxoglutarate. Isocitrate + NADP+ <=> Oxalosuccinate + NADPH + H+ (R01899, EC 1.1.1.42). Catalysed by isocitrate dehydrogenase: icd_2 (XM38_011710). Then: Oxalosuccinate <=> 2-Oxoglutarate + CO2 (R00268, EC 1.1.1.42). Catalysed by isocitrate dehydrogenase: icd_2. Alternatively: Isocitrate + NADP+ <=> 2-Oxoglutarate + CO2 + NADPH + H+ (R00267, EC 1.1.1.42). Catalysed by isocitrate dehydrogenase: icd_2.

[Cysteine biosynthesis, serine => cysteine (module M00021, complete in this genome)]
Step 1: L-Serine => O-Acetyl-L-serine. L-Serine + Acetyl-CoA <=> O-Acetyl-L-serine + CoA (R00586, EC 2.3.1.30). Catalysed by serine O-acetyltransferase: cysE (XM38_014890), glmU_5 (XM38_044070).
Step 2: O-Acetyl-L-serine + Hydrogen sulfide => L-Cysteine. O-Acetyl-L-serine + Hydrogen sulfide <=> L-Cysteine + Acetate (R00897, EC 2.5.1.47). Catalysed by cysteine synthase: XM38_044930, XM38_048970.

[CAM (Crassulacean acid metabolism), dark (module M00168, complete in this genome)]
Step 1: Phosphoenolpyruvate + CO2 => Oxaloacetate. Orthophosphate + Oxaloacetate <=> H2O + Phosphoenolpyruvate + CO2 (R00345, EC 4.1.1.31). Catalysed by phosphoenolpyruvate carboxylase: ppc (XM38_003520).
Step 2: Oxaloacetate <=> (S)-Malate. (S)-Malate + NAD+ <=> Oxaloacetate + NADH + H+ (R00342, EC 1.1.1.37). Catalysed by malate dehydrogenase: ldh2 (XM38_005140), mdh (XM38_008870).

[Photorespiration (module M00532, partly present)]
Step 1: D-Ribulose 1,5-bisphosphate => 2-Phosphoglycolate + 3-Phospho-D-glycerate. D-Ribulose 1,5-bisphosphate + Oxygen <=> 3-Phospho-D-glycerate + 2-Phosphoglycolate (R03140, EC 4.1.1.39). Catalysed by ribulose-bisphosphate carboxylase large chain: rbcL; ribulose-bisphosphate carboxylase small chain: rbcS.
Step 2: 2-Phosphoglycolate => Glycolate. Reaction R01334.
Step 3: Glycolate + Oxygen => Glyoxylate + Hydrogen peroxide. Reaction R00475.
Step 4: Hydrogen peroxide => Oxygen. Reaction R00009.
Step 5: From the product of step 3: Glyoxylate + L-Glutamate => 2-Oxoglutarate + Glycine. Glycine + 2-Oxoglutarate <=> Glyoxylate + L-Glutamate (R00372, EC 2.6.1.44). Catalysed by alanine-glyoxylate transaminase / serine-glyoxylate transaminase / serine-pyruvate transaminase: XM38_032130.
  Alternative to step 5: Glyoxylate => Glycine. L-Alanine + Glyoxylate <=> Pyruvate + Glycine (R00369, EC 2.6.1.44). Catalysed by alanine-glyoxylate transaminase / serine-glyoxylate transaminase / serine-pyruvate transaminase: XM38_032130.
Step 6: Glycine => L-Serine. 5,10-Methylenetetrahydrofolate + Glycine + H2O <=> Tetrahydrofolate + L-Serine (R00945, EC 2.1.2.1). Catalysed by glycine hydroxymethyltransferase: glyA (XM38_038840).
Step 7: L-Serine + Glyoxylate <=> Hydroxypyruvate + Glycine (R00588, EC 2.6.1.45). Catalysed by alanine-glyoxylate transaminase / serine-glyoxylate transaminase / serine-pyruvate transaminase: XM38_032130.
Step 8: Hydroxypyruvate => D-Glycerate. Reaction R01388 or R01392.
Step 9: D-Glycerate => 3-Phospho-D-glycerate. ATP + D-Glycerate <=> ADP + 3-Phospho-D-glycerate (R01514, EC 2.7.1.31). Catalysed by D-glycerate 3-kinase: udk (XM38_035020).
Step 10: From the product of step 7: Glycine => Ammonia. Reaction R01221 (gcvP, XM38_047700, gcvT_1, gcvH), as in step 4 of module M00621.

[Further reactions]
  Acetyl-CoA => Malonyl-CoA. ATP + Acetyl-CoA + HCO3- <=> ADP + Orthophosphate + Malonyl-CoA (R00742, EC 6.4.1.2). Catalysed by acetyl-CoA carboxylase, biotin carboxylase subunit: accC (XM38_025920); acetyl-CoA carboxylase carboxyl transferase subunit alpha: accA (XM38_050360); acetyl-CoA carboxylase carboxyl transferase subunit beta: accD (XM38_010300); acetyl-CoA carboxylase biotin carboxyl carrier protein: accB (XM38_000720).
  Succinate <=> Fumarate. Quinone + Succinate <=> Hydroquinone + Fumarate (R02164, EC 1.3.5.1). Catalysed by succinate dehydrogenase flavoprotein subunit: sdhA (XM38_009300); succinate dehydrogenase iron-sulfur subunit: sdhB (XM38_042750); succinate dehydrogenase cytochrome b subunit: sdhC (XM38_009310).
  (S)-3-Hydroxybutanoyl-CoA <=> Acetoacetyl-CoA. (S)-3-Hydroxybutanoyl-CoA + NAD+ <=> Acetoacetyl-CoA + NADH + H+ (R01975, EC 1.1.1.35). Catalysed by 3-hydroxyacyl-CoA dehydrogenase: fadD_1 (XM38_014280).
  Pyruvate => Phosphoenolpyruvate. ATP + Pyruvate + H2O <=> AMP + Phosphoenolpyruvate + Orthophosphate (R00199, EC 2.7.9.2). Catalysed by pyruvate, water dikinase: ppsA_1 (XM38_008900), ppsA_3 (XM38_040150), ppsA_4 (XM38_042660), ppsA_5 (XM38_052140).
  Acetate <=> Acetyl phosphate. ATP + Acetate <=> ADP + Acetyl phosphate (R00315, EC 2.7.2.1). Catalysed by acetate kinase: ackA (XM38_020650).
  Acetate => Acetyl-CoA. ATP + Acetate + CoA <=> AMP + Diphosphate + Acetyl-CoA (R00235, EC 6.2.1.1). Catalysed by acetyl-CoA synthetase: apnA (XM38_036460).
  10-Formyltetrahydrofolate => 5,10-Methenyltetrahydrofolate. 5,10-Methenyltetrahydrofolate + H2O <=> 10-Formyltetrahydrofolate + H+ (R01655, EC 3.5.4.9). Catalysed by methylenetetrahydrofolate dehydrogenase (NADP+) / methenyltetrahydrofolate cyclohydrolase: folD (XM38_002160).
  5,10-Methenyltetrahydrofolate => 5,10-Methylenetetrahydrofolate. 5,10-Methylenetetrahydrofolate + NADP+ <=> 5,10-Methenyltetrahydrofolate + NADPH (R01220, EC 1.5.1.5). Catalysed by methylenetetrahydrofolate dehydrogenase (NADP+) / methenyltetrahydrofolate cyclohydrolase: folD.
  5,10-Methylenetetrahydrofolate => 5-Methyltetrahydrofolate. 5-Methyltetrahydrofolate + NAD+ <=> 5,10-Methylenetetrahydrofolate + NADH + H+ (R07168, EC 1.5.1.54). Catalysed by methylenetetrahydrofolate reductase (NADH): yitJ_1 (XM38_031290), yitJ_2 (XM38_033980).
  2-Dehydro-3-deoxy-6-phospho-D-gluconate <=> D-Glyceraldehyde 3-phosphate + Pyruvate (R05605, EC 4.1.2.14). Catalysed by 2-dehydro-3-deoxyphosphogluconate aldolase / (4S)-4-hydroxy-2-oxoglutarate aldolase: eda (XM38_049820).
  3-Phospho-D-glycerate => 3-Phosphonooxypyruvate. 3-Phospho-D-glycerate + NAD+ <=> 3-Phosphonooxypyruvate + NADH + H+ (R01513, EC 1.1.1.95). Catalysed by D-3-phosphoglycerate dehydrogenase / 2-oxoglutarate reductase: serA (XM38_043180).
  D-Ribose 5-phosphate <=> 5-Phospho-alpha-D-ribose 1-diphosphate. ATP + D-Ribose 5-phosphate <=> AMP + 5-Phospho-alpha-D-ribose 1-diphosphate (R01049, EC 2.7.6.1). Catalysed by ribose-phosphate pyrophosphokinase: prs (XM38_031390).
  (Z)-But-2-ene-1,2,3-tricarboxylate <=> (2S,3R)-3-Hydroxybutane-1,2,3-tricarboxylate. (2S,3R)-3-Hydroxybutane-1,2,3-tricarboxylate <=> (Z)-But-2-ene-1,2,3-tricarboxylate + H2O (R04425, EC 4.2.1.99). Catalysed by aconitate hydratase A / 2-methylisocitrate dehydratase: acnA.
  Pyruvate => Acetyl-CoA. Pyruvate + CoA + NAD+ <=> Acetyl-CoA + CO2 + NADH + H+ (R00209, EC 1.2.1.104). Catalysed by pyruvate dehydrogenase E1 component subunit alpha: pdhA (XM38_033500); dihydrolipoyl dehydrogenase: XM38_047700; pyruvate dehydrogenase E2 component (dihydrolipoyllysine-residue acetyltransferase): pdhC (XM38_005460).
  (S)-3-Hydroxybutanoyl-CoA <=> Acetoacetyl-CoA. (S)-3-Hydroxybutanoyl-CoA + NADP+ <=> Acetoacetyl-CoA + NADPH + H+ (R01976, EC 1.1.1.157). Catalysed by 3-hydroxybutyryl-CoA dehydrogenase: fadD_2 (XM38_019910).
  2-Oxoglutarate => Succinyl-CoA. 2-Oxoglutarate + CoA + NAD+ <=> Succinyl-CoA + CO2 + NADH + H+ (R08549, EC 1.2.1.105). Catalysed by dihydrolipoyl dehydrogenase: XM38_047700.
  alpha-D-Glucose 6-phosphate <=> beta-D-Fructose 6-phosphate (R02740, EC 5.3.1.9). Catalysed by glucose-6-phosphate isomerase: pgi.
  D-Gluconic acid => 6-Phospho-D-gluconate. ATP + D-Gluconic acid <=> ADP + 6-Phospho-D-gluconate (R01737, EC 2.7.1.12). Catalysed by gluconokinase: XM38_018750.
  Links beta-D-Glucose and D-Glucono-1,5-lactone. beta-D-Glucose + NAD+ <=> D-Glucono-1,5-lactone + NADH + H+ (R01520, EC 1.1.1.47). Catalysed by glucose 1-dehydrogenase: XM38_021730.
  Links beta-D-Glucose and D-Glucono-1,5-lactone. beta-D-Glucose + NADP+ <=> D-Glucono-1,5-lactone + NADPH + H+ (R01521, EC 1.1.1.47). Catalysed by glucose 1-dehydrogenase: XM38_021730.

[Modules complete in this genome]
  Cysteine biosynthesis, serine => cysteine (M00021)
  Citrate cycle, first carbon oxidation, oxaloacetate => 2-oxoglutarate (M00010)
  Glycolysis, core module involving three-carbon compounds (M00002)
  Pentose phosphate pathway (Pentose phosphate cycle) (M00004)
  PRPP biosynthesis, ribose-5P => PRPP (M00005)
  Pentose phosphate pathway, oxidative phase, glucose-6P => ribulose-5P (M00006)
  Glycolysis (Embden-Meyerhof pathway), glucose => pyruvate (M00001)
  Pentose phosphate pathway, non-oxidative phase, fructose-6P => ribose-5P (M00007)
  Glycine cleavage system (M00621)
  CAM (Crassulacean acid metabolism), dark (M00168)
  Reductive pentose phosphate cycle (Calvin cycle) (M00165)
